Glycerolipid metabolism - Capnocytophaga sp. oral taxon 323
KEGG pathway col00561
Organism: Capnocytophaga sp. oral taxon 323 (Prokaryotes > Bacteria > Bacteroidota > Capnocytophaga)
Projected from a reference pathway through KEGG orthologs, so not all of it need apply to this organism.
Class: Metabolism > Lipid metabolism

Reactions
* 1-Acyl-sn-glycerol 3-phosphate => Phosphatidate. Phosphatidate + CoA <=> 1-Acyl-sn-glycerol 3-phosphate + Acyl-CoA (R02241, EC 2.3.1.51). Catalysed by 1-acyl-sn-glycerol-3-phosphate acyltransferase: AM608_05510.
* 1,2-Diacyl-sn-glycerol => Phosphatidate. ATP + 1,2-Diacyl-sn-glycerol <=> ADP + Phosphatidate (R02240, EC 2.7.1.107). Catalysed by diacylglycerol kinase (ATP): AM608_01650.
